293387.0 (lanl/friendlyNets): genome-scale metabolic model of Bacillus altitudinis
File 293387.0.xml in the GitHub repository lanl/friendlyNets.

The model has 1345 reactions, 1237 metabolites and 963 genes. Metabolites by compartment: cytosol 1126, extracellular space 111.
The model file names no subsystems; reactions are grouped by the subsystem or pathway that their identifiers have in BiGG, VMH, KEGG or MetaCyc, so a group may be only a fragment of its pathway.

Subsystems (reactions, genes):
- Reactions with no subsystem: 300, 250
- Transport: 131, 181
- Exchange and demand reactions: 114, 0
- Purine metabolism: 69, 48
- Pyrimidine metabolism: 62, 38
- Fatty acid biosynthesis: 37, 19
- Cysteine and methionine metabolism: 31, 29
- Glycine, serine and threonine metabolism: 27, 38
- Arginine and proline metabolism: 25, 39
- Porphyrin and chlorophyll metabolism: 23, 16
- Valine, leucine and isoleucine degradation: 21, 15
- Phenylalanine, tyrosine and tryptophan biosynthesis: 21, 19
- Alanine, aspartate and glutamate metabolism: 20, 35
- Glycolysis / Gluconeogenesis: 19, 32
- Fatty acid elongation: 18, 7
- Pentose phosphate pathway: 18, 17
- Pentose and glucuronate interconversions: 17, 18
- Folate biosynthesis: 16, 17
- Amino sugar and nucleotide sugar metabolism: 16, 15
- Nicotinate and nicotinamide metabolism: 15, 13
- Galactose metabolism: 14, 15
- Pantothenate and CoA biosynthesis: 13, 10
- Citrate cycle (TCA cycle): 12, 11
- Lysine biosynthesis: 12, 10
- Thiamine metabolism: 12, 11
- Valine, leucine and isoleucine biosynthesis: 12, 13
- Terpenoid backbone biosynthesis: 12, 9
- Ubiquinone and other terpenoid-quinone biosynthesis: 12, 12
- Histidine metabolism: 11, 13
- Fatty Acid Degradation: 11, 9
- Propanoate metabolism: 10, 12
- Glyoxylate and dicarboxylate metabolism: 10, 11
- biotin biosynthesis I: 10, 7
- One carbon pool by folate: 9, 8
- Riboflavin metabolism: 9, 7
- Peptidoglycan biosynthesis: 7, 5
- Streptomycin biosynthesis: 6, 6
- Methane metabolism: 6, 4
- Lysine degradation: 6, 7
- Vitamin B6 metabolism: 6, 6
- Glycerophospholipid metabolism: 6, 5
- molybdenum cofactor biosynthesis: 6, 5
- Biotin metabolism: 5, 2
- superpathway of chorismate metabolism: 4, 4
- Carotenoid biosynthesis: 4, 3
- Nitrogen metabolism: 4, 6
- Glycerolipid metabolism: 4, 8
- Butanoate metabolism: 4, 10
- Pyruvate metabolism: 4, 6
- Sulfur metabolism: 4, 7
- Phenylalanine metabolism: 3, 9
- Fructose and mannose metabolism: 3, 4
- Tryptophan metabolism: 3, 2
- D-Alanine metabolism: 3, 5
- Starch and sucrose metabolism: 3, 3
- D-Glutamine and D-glutamate metabolism: 3, 3
- Glutathione metabolism: 3, 6
- beta-Alanine metabolism: 3, 5
- staphyloxanthin biosynthesis: 3, 2
- 6-hydroxymethyl-dihydropterin diphosphate biosynthesis II (Methanocaldococcus): 3, 0
- ubiquinol-8 biosynthesis (eukaryotic): 3, 0
- Benzoate degradation: 2, 2
- glycerol-3-phosphate to cytochrome bo oxidase electron transfer: 2, 1
- Taurine and hypotaurine metabolism: 2, 2
- Inositol phosphate metabolism: 2, 1
- Carbon fixation in photosynthetic organisms: 2, 2
- Aminobenzoate degradation: 2, 2
- Lipoic acid metabolism: 2, 1
- adenosylcobalamin biosynthesis II (aerobic): 2, 1
- aerobic respiration I (cytochrome c): 2, 6
- long-chain fatty acid activation: 2, 5
- thiazole biosynthesis II (aerobic bacteria): 2, 2
- bis(guanylyl molybdenum cofactor) biosynthesis: 2, 1
- S-adenosyl-L-methionine cycle I: 1, 1
- (aminomethyl)phosphonate degradation: 1, 2
- 2-deoxy-D-glucose 6-phosphate degradation: 1, 1
- poly(ribitol phosphate) wall teichoic acid biosynthesis I (B. subtilis): 1, 1
- Cyanoamino acid metabolism: 1, 1
- L-lysine biosynthesis I: 1, 2
- glycerol degradation I: 1, 1
- 1,3-propanediol biosynthesis (engineered): 1, 2
- superoxide radicals degradation: 1, 3
- Butirosin and neomycin biosynthesis: 1, 2
- Aminoacyl-tRNA biosynthesis: 1, 1
- Chloroalkane and chloroalkene degradation: 1, 1
- rubber biosynthesis: 1, 1
- glycerol degradation V: 1, 1
- heterolactic fermentation: 1, 1
- ATP biosynthesis: 1, 9
- Geraniol degradation: 1, 1
- Tyrosine metabolism: 1, 1
- acetoin degradation: 1, 4
- ophiobolin F biosynthesis: 1, 2
- enterobacterial common antigen biosynthesis: 1, 1
- L-methionine salvage from L-homocysteine: 1, 1
- pyruvate to cytochrome bo oxidase electron transfer: 1, 1
- Synthesis and degradation of ketone bodies: 1, 1
- Carbon fixation pathways in prokaryotes: 1, 1
- Styrene degradation: 1, 1
- L-ascorbate degradation I (bacterial, anaerobic): 1, 1
- Lipopolysaccharide biosynthesis: 1, 1
- 9-decynoate biosynthesis: 1, 1
- muropeptide degradation: 1, 1
- sedoheptulose bisphosphate bypass: 1, 1
- pentose phosphate pathway (oxidative branch) I: 1, 1
- thiamine diphosphate biosynthesis I (E. coli): 1, 1
- base-degraded thiamine salvage: 1, 2
- guanylyl molybdenum cofactor biosynthesis: 1, 1
- pyruvate fermentation to acetate and lactate I: 1, 5
- arsenic detoxification (yeast): 1, 2
- methylerythritol phosphate pathway I: 1, 1
- pyoverdine I biosynthesis: 1, 2
- manganese oxidation II: 1, 1
- manganese oxidation I: 1, 1
- L-lysine degradation VII: 1, 0
- pyridoxal 5'-phosphate biosynthesis II: 1, 0

Biomass reaction biomass: 0.0251172 Phosphatidylglycerol dioctadecanoyl + 0.00309563 Stearoyllipoteichoic acid (n=24), linked, glucose substituted + 0.0251172 phosphatidylethanolamine dioctadecanoyl + 0.0251172 Stearoylcardiolipin (B. subtilis) + 0.00309563 tcam + 0.00719528 Cl- + 0.0116907 dGTP + 0.00719528 S-Adenosyl-L-methionine + 0.409331 Glycine + 0.176189 L-Phenylalanine + RNA transcription + Protein biosynthesis + 0.00719528 Siroheme + 0.161028 L-Proline + 0.00719528 Calomide + 0.00719528 Mn2+ + 0.00719528 Tetrahydrofolate + 0.00719528 FAD + 0.0544956 L-Tryptophan + 0.0151845 TTP + 0.0424026 GTP + 0.00309563 glycerol teichoic acid (n=45), linked, unsubstituted + 0.11104 L-Tyrosine + 0.186842 L-Threonine + 0.00309563 Stearoyllipoteichoic acid (n=24), linked, unsubstituted + 0.267561 L-Alanine + 0.00719528 Sulfate + 0.0261242 CTP + 0.261005 L-Glutamine + 41.2914 ATP + 0.00719528 NADP + 0.056954 L-Cysteine + 0.00719528 Fe2+ + 0.00719528 BIOT + 0.193398 L-Arginine + 0.00719528 Heme + 0.00719528 Putrescine + 0.34746 L-Leucine + 0.00719528 UDP-N-acetylglucosamine + 0.00719528 CoA + 0.00719528 ACP + 0.00719528 Spermidine + 0.00309563 Stearoyllipoteichoic acid (n=24), linked, N-acetyl-D-glucosamine + 0.148326 L-Aspartate + 0.00719528 TPP + 0.00309563 glycerol teichoic acid (n=45), linked, D-ala substituted + 0.00719528 Mg + 0.00309563 Bactoprenyl diphosphate + 0.00719528 NAD + DNA replication + 0.261005 L-Glutamate + 0.00309563 Peptidoglycan polymer (n subunits) + 0.0151845 dATP + 0.00719528 FMN + 0.00719528 Ca2+ + 0.00719528 K+ + 0.216753 L-Serine + 0.00719528 GSH + 0.00719528 Zn2+ + 0.00719528 Menaquinone 8 + 0.307716 L-Valine + 0.148326 L-Asparagine + 41.257 H+ + 0.00309563 Stearoyllipoteichoic acid (n=24), linked, D-alanine substituted + 0.0819482 L-Histidine + 0.113498 L-Methionine + 0.0116907 dCTP + 0.00719528 Riboflavin + 0.270429 L-Isoleucine + 0.0282247 UTP + 0.00719528 5-Methyltetrahydrofolate + 0.00719528 fe3 + 0.323695 L-Lysine + 0.00719528 10-Formyltetrahydrofolate + 0.00309563 glycerol teichoic acid (n=45), linked, glucose substituted + 0.00719528 Ubiquinone-8 + 0.00719528 Co2+ + 0.00719528 Cu2+ + 0.00719528 Pyridoxal phosphate + 0.00719528 2-Demethylmenaquinone 8 => 0.00719528 Dimethylbenzimidazole + Biomass + 0.00719528 Cobinamide + 41.2498 Phosphate + 0.00719528 apo-ACP + 41.257 ADP + 0.0123825 Peptidoglycan polymer (n-1 subunits) + 45.354 H2O + 0.184897 PPi